B_thetaiotaomicron_VPI5482 (cumbof/muODE): L-valine degradation III (oxidative Stickland reaction)
Organism: an organism or community that the file does not name
3 reactions and 1 gene.

1. L-Leucine:2-oxoglutarate aminotransferase (rxn00806_c0), EC 2.6.1.42
   2-Oxoglutarate + L-Leucine ⇌ L-Glutamate + 4MOP  (cytosol)
   Genes: NC_004663_1_3994
   KEGG R01090; MetaNetX MNXR96229

2. L-Valine:2-oxoglutarate aminotransferase (rxn00903_c0), EC 2.6.1.42
   2-Oxoglutarate + L-Valine ⇌ L-Glutamate + 3-Methyl-2-oxobutanoate  (cytosol)
   Genes: NC_004663_1_3994
   KEGG R01214; MetaNetX MNXR96230

3. L-Isoleucine:2-oxoglutarate aminotransferase (rxn01575_c0), EC 2.6.1.42
   2-Oxoglutarate + L-Isoleucine ⇌ L-Glutamate + 3MOP  (cytosol)
   Genes: NC_004663_1_3994
   KEGG R02199; MetaNetX MNXR96228